Arginine and proline metabolism in an organism or community that the file does not name
Subsystem of EColiCore2_deFBA (YannickDuport/rdeFBA-Variability), a genome-scale metabolic model of an organism or community that the file does not name. It holds 12 reactions and 11 genes.
The model file names no subsystems; reactions are grouped by the subsystem or pathway that their identifiers have in BiGG, VMH, KEGG or MetaCyc, so a group may be only a fragment of its pathway.

1. Acetylornithine deacetylase (ACODA), EC 3.5.1.14, 3.5.1.16
   N2-Acetyl-L-ornithine + H2O → Acetate + Ornithine  (cytosol)
   Genes: R_ACODA_enzyme_gene

2. Ornithine carbamoyltransferase (OCBT), EC 2.1.3.3
   Carbamoyl phosphate + Ornithine ⇌ L-Citrulline + H+ + Phosphate  (cytosol)
   Genes: R_OCBT_enzyme_gene

3. Argininosuccinate synthase (ARGSS), EC 6.3.4.5
   L-Aspartate + ATP C10H12N5O13P3 + L-Citrulline → AMP C10H12N5O7P + N(omega)-(L-Arginino)succinate + H+ + Diphosphate  (cytosol)
   Genes: R_ARGSS_enzyme_gene

4. Argininosuccinate lyase (ARGSL), EC 4.3.2.1
   N(omega)-(L-Arginino)succinate ⇌ L-Arginine + Fumarate  (cytosol)
   Genes: R_ARGSL_enzyme_gene

5. Acetylornithine transaminase (ACOTA), EC 2.6.1.11
   N2-Acetyl-L-ornithine + 2-Oxoglutarate ⇌ N-Acetyl-L-glutamate 5-semialdehyde + L-Glutamate  (cytosol)
   Genes: R_ACOTA_enzyme_gene

6. N-acetyl-g-glutamyl-phosphate reductase (AGPR), EC 1.2.1.38
   N-Acetyl-L-glutamate 5-semialdehyde + Nicotinamide adenine dinucleotide phosphate + Phosphate ⇌ N-Acetyl-L-glutamyl 5-phosphate + H+ + Nicotinamide adenine dinucleotide phosphate - reduced  (cytosol)
   Genes: R_AGPR_enzyme_gene

7. N-acetylglutamate synthase (ACGS), EC 2.3.1.1
   Acetyl-CoA + L-Glutamate → N-Acetyl-L-glutamate + Coenzyme A + H+  (cytosol)
   Genes: R_ACGS_enzyme_gene

8. Acetylglutamate kinase (ACGK), EC 2.7.2.8
   N-Acetyl-L-glutamate + ATP C10H12N5O13P3 → N-Acetyl-L-glutamyl 5-phosphate + ADP C10H12N5O10P2  (cytosol)
   Genes: R_ACGK_enzyme_gene

9. Glutamate 5-kinase (GLU5K), EC 2.7.2.11
   ATP C10H12N5O13P3 + L-Glutamate → ADP C10H12N5O10P2 + L-Glutamate 5-phosphate  (cytosol)
   Genes: R_GLU5K_enzyme_gene

10. Glutamate-5-semialdehyde dehydrogenase (G5SD), EC 1.2.1.41
   L-Glutamate 5-phosphate + H+ + Nicotinamide adenine dinucleotide phosphate - reduced → L-Glutamate 5-semialdehyde + Nicotinamide adenine dinucleotide phosphate + Phosphate  (cytosol)
   Genes: R_G5SD_enzyme_gene

11. L-glutamate 5-semialdehyde dehydratase (spontaneous) (G5SADs)
   L-Glutamate 5-semialdehyde → 1-Pyrroline-5-carboxylate + H2O + H+  (cytosol)

12. Pyrroline-5-carboxylate reductase (P5CR), EC 1.5.1.2
   1-Pyrroline-5-carboxylate + 2 H+ + Nicotinamide adenine dinucleotide phosphate - reduced → Nicotinamide adenine dinucleotide phosphate + L-Proline  (cytosol)
   Genes: R_P5CR_enzyme_gene